# Valine, leucine and isoleucine degradation - Sphingomonas sp. FARSPH
KEGG pathway sphf00280
Organism: Sphingomonas sp. FARSPH (Prokaryotes > Bacteria > Alphaproteobacteria > Sphingomonas)
Genes are placed on KEGG's reference pathway by orthology. The organism may not use every step.
Class: Metabolism > Amino acid metabolism

Propanoyl-CoA metabolism, propanoyl-CoA => succinyl-CoA (module M00741, complete in this genome):
1. Propanoyl-CoA => (S)-Methylmalonyl-CoA. ATP + Propanoyl-CoA + HCO3- <=> ADP + Orthophosphate + (S)-Methylmalonyl-CoA (R01859, EC 6.4.1.3). Catalysed by propionyl-CoA carboxylase alpha subunit: DM480_02195; propionyl-CoA carboxylase beta subunit: DM480_02240.
2. (S)-Methylmalonyl-CoA <=> (R)-Methylmalonyl-CoA. (R)-Methylmalonyl-CoA <=> (S)-Methylmalonyl-CoA (R02765, EC 5.1.99.1). Catalysed by methylmalonyl-CoA/ethylmalonyl-CoA epimerase: mce (DM480_02230).
3. (R)-Methylmalonyl-CoA <=> Succinyl-CoA (R00833, EC 5.4.99.2). Catalysed by methylmalonyl-CoA mutase: DM480_02220.

Leucine degradation, leucine => acetoacetate + acetyl-CoA (module M00036, partly present):
1. L-Leucine <=> 4-Methyl-2-oxopentanoate. L-Leucine + 2-Oxoglutarate <=> 4-Methyl-2-oxopentanoate + L-Glutamate (R01090, EC 2.6.1.42). Catalysed by branched-chain amino acid aminotransferase: DM480_00345.
2. 4-Methyl-2-oxopentanoate + Enzyme N6-(lipoyl)lysine => [Dihydrolipoyllysine-residue (2-methylpropanoyl)transferase] S-(3-methylbutanoyl)dihydrolipoyllysine. 4-Methyl-2-oxopentanoate + Thiamin diphosphate <=> 3-Methyl-1-hydroxybutyl-ThPP + CO2 (R07601, EC 1.2.4.4). Catalysed by 2-oxoisovalerate dehydrogenase E1 component subunit alpha: DM480_02515; 2-oxoisovalerate dehydrogenase E1 component subunit beta: DM480_02510. Then: 3-Methyl-1-hydroxybutyl-ThPP + Enzyme N6-(lipoyl)lysine <=> [Dihydrolipoyllysine-residue (2-methylpropanoyl)transferase] S-(3-methylbutanoyl)dihydrolipoyllysine + Thiamin diphosphate (R07602, EC 1.2.4.4). Catalysed by 2-oxoisovalerate dehydrogenase E1 component subunit alpha: DM480_02515; 2-oxoisovalerate dehydrogenase E1 component subunit beta: DM480_02510.
3. [Dihydrolipoyllysine-residue (2-methylpropanoyl)transferase] S-(3-methylbutanoyl)dihydrolipoyllysine => 3-Methylbutanoyl-CoA + Enzyme N6-(dihydrolipoyl)lysine. 3-Methylbutanoyl-CoA + Enzyme N6-(dihydrolipoyl)lysine <=> CoA + [Dihydrolipoyllysine-residue (2-methylpropanoyl)transferase] S-(3-methylbutanoyl)dihydrolipoyllysine (R04097, EC 2.3.1.168). Catalysed by 2-oxoisovalerate dehydrogenase E2 component (dihydrolipoyl transacylase): DM480_02505.
4. Enzyme N6-(dihydrolipoyl)lysine => Enzyme N6-(lipoyl)lysine. Enzyme N6-(dihydrolipoyl)lysine + NAD+ <=> Enzyme N6-(lipoyl)lysine + NADH + H+ (R07618, EC 1.8.1.4). Catalysed by dihydrolipoyl dehydrogenase: lpdA (DM480_02875), lpdA (DM480_11240).
5. From the product of step 3: 3-Methylbutanoyl-CoA => 3-Methylcrotonyl-CoA. 3-Methylbutanoyl-CoA + FAD <=> 3-Methylcrotonyl-CoA + FADH2 (R04095, EC 1.3.8.4, 1.3.8.7). Catalysed by acyl-CoA dehydrogenase: DM480_00095; isovaleryl-CoA dehydrogenase: DM480_14715.
6. 3-Methylcrotonyl-CoA => 3-Methylglutaconyl-CoA. ATP + 3-Methylcrotonyl-CoA + HCO3- <=> ADP + Orthophosphate + 3-Methylglutaconyl-CoA (R04138, EC 6.4.1.4). Catalysed by 3-methylcrotonyl-CoA carboxylase alpha subunit: DM480_14700; 3-methylcrotonyl-CoA carboxylase beta subunit: DM480_14710.
7. 3-Methylglutaconyl-CoA <=> (S)-3-Hydroxy-3-methylglutaryl-CoA. Reaction R02085. No gene is listed for this step.
8. (S)-3-Hydroxy-3-methylglutaryl-CoA => Acetoacetate. Reaction R01360. No gene is listed for this step.

Further reactions:
- L-Leucine <=> 4-Methyl-2-oxopentanoate. L-Leucine + H2O + NAD+ <=> 4-Methyl-2-oxopentanoate + Ammonia + NADH + H+ (R01088, EC 1.4.1.9). Catalysed by leucine dehydrogenase: DM480_01100.
- 3-Methyl-2-oxobutanoic acid + Thiamin diphosphate => 2-Methyl-1-hydroxypropyl-ThPP. 3-Methyl-2-oxobutanoic acid + Thiamin diphosphate <=> 2-Methyl-1-hydroxypropyl-ThPP + CO2 (R07599, EC 1.2.4.4). Catalysed by 2-oxoisovalerate dehydrogenase E1 component subunit alpha: DM480_02515; 2-oxoisovalerate dehydrogenase E1 component subunit beta: DM480_02510.
- 2-Methyl-1-hydroxypropyl-ThPP + Enzyme N6-(lipoyl)lysine <=> [Dihydrolipoyllysine-residue (2-methylpropanoyl)transferase] S-(2-methylpropanoyl)dihydrolipoyllysine + Thiamin diphosphate (R07600, EC 1.2.4.4). Catalysed by 2-oxoisovalerate dehydrogenase E1 component subunit alpha: DM480_02515; 2-oxoisovalerate dehydrogenase E1 component subunit beta: DM480_02510.
- (S)-3-Methyl-2-oxopentanoic acid + Thiamin diphosphate => 2-Methyl-1-hydroxybutyl-ThPP. (S)-3-Methyl-2-oxopentanoic acid + Thiamin diphosphate <=> 2-Methyl-1-hydroxybutyl-ThPP + CO2 (R07603, EC 1.2.4.4). Catalysed by 2-oxoisovalerate dehydrogenase E1 component subunit alpha: DM480_02515; 2-oxoisovalerate dehydrogenase E1 component subunit beta: DM480_02510.
- Enzyme N6-(lipoyl)lysine + 2-Methyl-1-hydroxybutyl-ThPP => [Dihydrolipoyllysine-residue (2-methylpropanoyl)transferase] S-(2-methylbutanoyl)dihydrolipoyllysine + Thiamin diphosphate. 2-Methyl-1-hydroxybutyl-ThPP + Enzyme N6-(lipoyl)lysine <=> [Dihydrolipoyllysine-residue (2-methylpropanoyl)transferase] S-(2-methylbutanoyl)dihydrolipoyllysine + Thiamin diphosphate (R07604, EC 1.2.4.4). Catalysed by 2-oxoisovalerate dehydrogenase E1 component subunit alpha: DM480_02515; 2-oxoisovalerate dehydrogenase E1 component subunit beta: DM480_02510.
- [Dihydrolipoyllysine-residue (2-methylpropanoyl)transferase] S-(2-methylbutanoyl)dihydrolipoyllysine => (S)-2-Methylbutanoyl-CoA + Enzyme N6-(dihydrolipoyl)lysine. (S)-2-Methylbutanoyl-CoA + Enzyme N6-(dihydrolipoyl)lysine <=> CoA + [Dihydrolipoyllysine-residue (2-methylpropanoyl)transferase] S-(2-methylbutanoyl)dihydrolipoyllysine (R03174, EC 2.3.1.168). Catalysed by 2-oxoisovalerate dehydrogenase E2 component (dihydrolipoyl transacylase): DM480_02505.
- (S)-2-Methylbutanoyl-CoA => 2-Methylbut-2-enoyl-CoA. (S)-2-Methylbutanoyl-CoA + Acceptor <=> 2-Methylbut-2-enoyl-CoA + Reduced acceptor (R03172, EC 1.3.8.7). Catalysed by acyl-CoA dehydrogenase: DM480_00095.
- 2-Methylbut-2-enoyl-CoA => (2S,3S)-3-Hydroxy-2-methylbutanoyl-CoA. (2S,3S)-3-Hydroxy-2-methylbutanoyl-CoA <=> 2-Methylbut-2-enoyl-CoA + H2O (R04204, EC 4.2.1.17). Catalysed by enoyl-CoA hydratase: DM480_09845.
- 2-Methylacetoacetyl-CoA => Propanoyl-CoA + Acetyl-CoA. Propanoyl-CoA + Acetyl-CoA <=> CoA + 2-Methylacetoacetyl-CoA (R00927, EC 2.3.1.16). Catalysed by acetyl-CoA acyltransferase: DM480_03235, DM480_15455.
- Acetyl-CoA <=> Acetoacetyl-CoA. 2 Acetyl-CoA <=> CoA + Acetoacetyl-CoA (R00238, EC 2.3.1.16, 2.3.1.9). Catalysed by acetyl-CoA C-acetyltransferase: DM480_03235, DM480_03820, DM480_13260; acetyl-CoA acyltransferase: DM480_03235, DM480_15455.
- [Dihydrolipoyllysine-residue (2-methylpropanoyl)transferase] S-(2-methylpropanoyl)dihydrolipoyllysine => 2-Methylpropanoyl-CoA + Enzyme N6-(dihydrolipoyl)lysine. 2-Methylpropanoyl-CoA + Enzyme N6-(dihydrolipoyl)lysine <=> CoA + [Dihydrolipoyllysine-residue (2-methylpropanoyl)transferase] S-(2-methylpropanoyl)dihydrolipoyllysine (R02662, EC 2.3.1.168). Catalysed by 2-oxoisovalerate dehydrogenase E2 component (dihydrolipoyl transacylase): DM480_02505.
- 2-Methylpropanoyl-CoA => 2-Methylprop-2-enoyl-CoA. 2-Methylpropanoyl-CoA + Acceptor <=> 2-Methylprop-2-enoyl-CoA + Reduced acceptor (R02661, EC 1.3.8.7). Catalysed by acyl-CoA dehydrogenase: DM480_00095.
- 2-Methylprop-2-enoyl-CoA => (S)-3-Hydroxyisobutyryl-CoA. 2-Methylprop-2-enoyl-CoA + H2O <=> (S)-3-Hydroxyisobutyryl-CoA (R04224, EC 4.2.1.17). Catalysed by enoyl-CoA hydratase: DM480_09845.
- (S)-3-Hydroxyisobutyrate <=> (S)-Methylmalonate semialdehyde. (S)-3-Hydroxyisobutyrate + NAD+ <=> (S)-Methylmalonate semialdehyde + NADH + H+ (R05066, EC 1.1.1.31). Catalysed by 3-hydroxyisobutyrate dehydrogenase: mmsB (DM480_08865).
- (S)-Methylmalonate semialdehyde => Methylmalonate. (S)-Methylmalonate semialdehyde + NAD+ + H2O <=> Methylmalonate + NADH + H+ (R03869, EC 1.2.1.3). Catalysed by aldehyde dehydrogenase (NAD+): DM480_12270.
- 3-Methylcrotonyl-CoA <=> 3-Hydroxyisovaleryl-CoA. 3-Hydroxyisovaleryl-CoA <=> 3-Methylcrotonyl-CoA + H2O (R04137, EC 4.2.1.17). Catalysed by enoyl-CoA hydratase: DM480_09845.
- Acetoacetate <=> Acetoacetyl-CoA. Succinyl-CoA + Acetoacetate <=> Succinate + Acetoacetyl-CoA (R00410, EC 2.8.3.5). Catalysed by 3-oxoacid CoA-transferase subunit A: DM480_11650; 3-oxoacid CoA-transferase subunit B: DM480_11665.
- L-Valine <=> 3-Methyl-2-oxobutanoic acid. L-Valine + 2-Oxoglutarate <=> 3-Methyl-2-oxobutanoic acid + L-Glutamate (R01214, EC 2.6.1.42). Catalysed by branched-chain amino acid aminotransferase: DM480_00345.
- L-Valine <=> 3-Methyl-2-oxobutanoic acid. L-Valine + H2O + NAD+ <=> 3-Methyl-2-oxobutanoic acid + Ammonia + NADH + H+ (R01434, EC 1.4.1.9). Catalysed by leucine dehydrogenase: DM480_01100.
- 2-Methyl-3-oxopropanoate => Propanoyl-CoA. 2-Methyl-3-oxopropanoate + CoA + NAD+ <=> Propanoyl-CoA + CO2 + NADH + H+ (R00922, EC 1.2.1.27). Catalysed by malonate-semialdehyde dehydrogenase (acetylating) / methylmalonate-semialdehyde dehydrogenase: mmsA (DM480_08845).
- L-Isoleucine <=> (S)-3-Methyl-2-oxopentanoic acid. L-Isoleucine + 2-Oxoglutarate <=> (S)-3-Methyl-2-oxopentanoic acid + L-Glutamate (R02199, EC 2.6.1.42). Catalysed by branched-chain amino acid aminotransferase: DM480_00345.

Modules complete in this genome:
- Propanoyl-CoA metabolism, propanoyl-CoA => succinyl-CoA (M00741)
